Model Exported from COBRA Toolbox (Chao-NNU/Pan-genome-sacle-metabolic-model-of-Aspergillus): genome-scale metabolic model of Aspergillus fischeri
File Aspergillus_fischeri_NRRL4161.xml in the GitHub repository Chao-NNU/Pan-genome-sacle-metabolic-model-of-Aspergillus.

The model has 1956 reactions, 1483 metabolites and 609 genes. Metabolites by compartment: cytosol 724, peroxisome 274, extracellular 261, mitochondrion 119, endoplasmic reticulum 87, lipid particle 14, nucleus 4.
The model file names no subsystems; reactions are grouped by the subsystem or pathway that their identifiers have in BiGG, VMH, KEGG or MetaCyc, so a group may be only a fragment of its pathway.

Subsystems (reactions, genes):
- Reactions with no subsystem: 1279, 601
- Transport: 415, 12
- Exchange and demand reactions: 262, 0

Biomass reaction BIOMASS - artificial: 0.253 (1->3)-beta-D-glucan 1 g [cytosol] + 0.048 ash 1 g [cytosol] + 60 ATP(4-) [cytosol] + 0.0001 biotinate [cytosol] + 0.01 chitin 1 g [cytosol] + 0.0001 coenzyme A(4-) [cytosol] + 0.005 DNA 1 g [cytosol] + 0.0001 ferricytochrome c [cytosol] + 0.0001 ferrocytochrome c [cytosol] + 0.1 glycogen 1 g [cytosol] + 60 water [cytosol] + 0.07 mannan 1 g [cytosol] + 0.04 phospholipid 1 g [cytosol] + 0.4 protein [cytosol] + 0.0001 ubiquinone-6 [mitochondrion] + 0.0001 retinoate [cytosol] + 0.0001 riboflavin(1-) [cytosol] + 0.058 RNA 1 g [cytosol] + 0.001 sterol [endoplasmic reticulum] + 0.0001 (6S)-5,6,7,8-tetrahydrofolate [cytosol] + 0.0001 thiamine(+) triphosphate(4-) [cytosol] + 0.015 Trehalose 1 g [cytosol] => 60 ADP(3-) [cytosol] + biomass 1 gDCW [cytosol] + 60 H+ [cytosol] + 60 hydrogenphosphate [cytosol]